Pathway: Citrate cycle (TCA cycle) - Mycobacterium tuberculosis CCDC5079
KEGG pathway mte00020
Organism: Mycobacterium tuberculosis CCDC5079 (Prokaryotes > Bacteria > Actinomycetota > Mycobacterium)
The steps and any description are KEGG's general ones. This genome's genes are matched to them by orthology.
Class: Metabolism > Carbohydrate metabolism

Citrate cycle (TCA cycle, Krebs cycle) (module M00009, complete in this genome)
Step 1: Acetyl-CoA + Oxaloacetate <=> Citrate. Citrate + CoA <=> Acetyl-CoA + H2O + Oxaloacetate (R00351, EC 2.3.3.1). Catalysed by citrate synthase: CCDC5079_0821, CCDC5079_0828, CCDC5079_1044.
Step 2: Citrate <=> Isocitrate. Citrate <=> cis-Aconitate + H2O (R01325, EC 4.2.1.3). Catalysed by aconitate hydratase: CCDC5079_1371. Then: Isocitrate <=> cis-Aconitate + H2O (R01900, EC 4.2.1.3). Catalysed by aconitate hydratase: CCDC5079_1371. Alternatively: Citrate <=> Isocitrate (R01324, EC 4.2.1.3). Catalysed by aconitate hydratase: CCDC5079_1371.
Step 3: Isocitrate => 2-Oxoglutarate. Isocitrate + NADP+ <=> Oxalosuccinate + NADPH + H+ (R01899, EC 1.1.1.42). Catalysed by isocitrate dehydrogenase: CCDC5079_0059, CCDC5079_3088. Then: Oxalosuccinate <=> 2-Oxoglutarate + CO2 (R00268, EC 1.1.1.42). Catalysed by isocitrate dehydrogenase: CCDC5079_0059, CCDC5079_3088. Alternatively: Isocitrate + NADP+ <=> 2-Oxoglutarate + CO2 + NADPH + H+ (R00267, EC 1.1.1.42). Catalysed by isocitrate dehydrogenase: CCDC5079_0059, CCDC5079_3088.
Step 4: 2-Oxoglutarate + Enzyme N6-(lipoyl)lysine => [Dihydrolipoyllysine-residue succinyltransferase] S-succinyldihydrolipoyllysine. 2-Oxoglutarate + Thiamin diphosphate <=> 3-Carboxy-1-hydroxypropyl-ThPP + CO2 (R00621, EC 1.2.4.2). Catalysed by multifunctional 2-oxoglutarate metabolism enzyme: CCDC5079_1152. Then: 3-Carboxy-1-hydroxypropyl-ThPP + Enzyme N6-(lipoyl)lysine <=> [Dihydrolipoyllysine-residue succinyltransferase] S-succinyldihydrolipoyllysine + Thiamin diphosphate (R03316, EC 1.2.4.2). Catalysed by multifunctional 2-oxoglutarate metabolism enzyme: CCDC5079_1152. Alternatively: 2-Oxoglutarate + Enzyme N6-(lipoyl)lysine <=> [Dihydrolipoyllysine-residue succinyltransferase] S-succinyldihydrolipoyllysine + CO2 (R01700, EC 1.2.4.2). Catalysed by multifunctional 2-oxoglutarate metabolism enzyme: CCDC5079_1152.
Step 5: [Dihydrolipoyllysine-residue succinyltransferase] S-succinyldihydrolipoyllysine <=> Succinyl-CoA + Enzyme N6-(dihydrolipoyl)lysine. Succinyl-CoA + Enzyme N6-(dihydrolipoyl)lysine <=> CoA + [Dihydrolipoyllysine-residue succinyltransferase] S-succinyldihydrolipoyllysine (R02570, EC 2.3.1.61). Catalysed by 2-oxoglutarate dehydrogenase E2 component (dihydrolipoamide succinyltransferase): CCDC5079_2050; multifunctional 2-oxoglutarate metabolism enzyme: CCDC5079_1152.
Step 6: Enzyme N6-(dihydrolipoyl)lysine <=> Enzyme N6-(lipoyl)lysine. Enzyme N6-(dihydrolipoyl)lysine + NAD+ <=> Enzyme N6-(lipoyl)lysine + NADH + H+ (R07618, EC 1.8.1.4). Catalysed by dihydrolipoyl dehydrogenase: CCDC5079_0434.
  Alternative to steps 4-5: 2-Oxoglutarate <=> Succinyl-CoA. 2 Reduced ferredoxin + Succinyl-CoA + CO2 + 2 H+ <=> 2 Oxidized ferredoxin + 2-Oxoglutarate + CoA (R01197, EC 1.2.7.11, 1.2.7.3). Catalysed by 2-oxoglutarate/2-oxoacid ferredoxin oxidoreductase subunit alpha: CCDC5079_2265; 2-oxoglutarate/2-oxoacid ferredoxin oxidoreductase subunit beta: CCDC5079_2264.
Step 7: Succinyl-CoA <=> Succinate. ATP + Succinate + CoA <=> ADP + Orthophosphate + Succinyl-CoA (R00405, EC 6.2.1.5). Catalysed by succinyl-CoA synthetase alpha subunit: CCDC5079_0878; succinyl-CoA synthetase beta subunit: CCDC5079_0877.
Step 8: Succinate <=> Fumarate. Quinone + Succinate <=> Hydroquinone + Fumarate (R02164, EC 1.3.5.1). Catalysed by succinate dehydrogenase flavoprotein subunit: CCDC5079_0232, CCDC5079_3067; succinate dehydrogenase iron-sulfur subunit: CCDC5079_0231, CCDC5079_3068; succinate dehydrogenase cytochrome b subunit: CCDC5079_3065; succinate dehydrogenase membrane anchor subunit: CCDC5079_3066; succinate dehydrogenase flavoprotein subunit: CCDC5079_1448; succinate dehydrogenase iron-sulfur subunit: CCDC5079_1449; succinate dehydrogenase subunit C: CCDC5079_1450; succinate dehydrogenase subunit D: CCDC5079_1451.
Step 9: Fumarate <=> (S)-Malate. (S)-Malate <=> Fumarate + H2O (R01082, EC 4.2.1.2). Catalysed by fumarate hydratase, class II: CCDC5079_1015.
Step 10: (S)-Malate => Oxaloacetate. (S)-Malate + NAD+ <=> Oxaloacetate + NADH + H+ (R00342, EC 1.1.1.37). Catalysed by malate dehydrogenase: CCDC5079_1147. Alternatively: (S)-Malate + Quinone <=> Oxaloacetate + Hydroquinone (R00361, EC 1.1.5.4). Catalysed by malate dehydrogenase (quinone): CCDC5079_2614.

Pyruvate oxidation, pyruvate => acetyl-CoA (module M00307, complete in this genome)
Step 1: Pyruvate + Thiamin diphosphate => 2-(alpha-Hydroxyethyl)thiamine diphosphate. Pyruvate + Thiamin diphosphate <=> 2-(alpha-Hydroxyethyl)thiamine diphosphate + CO2 (R00014, EC 1.2.4.1). Catalysed by pyruvate dehydrogenase E1 component: CCDC5079_2078.
Step 2: 2-(alpha-Hydroxyethyl)thiamine diphosphate + Enzyme N6-(lipoyl)lysine <=> [Dihydrolipoyllysine-residue acetyltransferase] S-acetyldihydrolipoyllysine + Thiamin diphosphate (R03270, EC 1.2.4.1). Catalysed by pyruvate dehydrogenase E1 component: CCDC5079_2078.
Step 3: [Dihydrolipoyllysine-residue acetyltransferase] S-acetyldihydrolipoyllysine <=> Acetyl-CoA + Enzyme N6-(dihydrolipoyl)lysine. Acetyl-CoA + Enzyme N6-(dihydrolipoyl)lysine <=> CoA + [Dihydrolipoyllysine-residue acetyltransferase] S-acetyldihydrolipoyllysine (R02569, EC 2.3.1.12). Catalysed by pyruvate dehydrogenase E2 component (dihydrolipoyllysine-residue acetyltransferase): CCDC5079_2050.
  Alternative to steps 1-3: Pyruvate => Acetyl-CoA. Pyruvate + CoA + NAD+ <=> Acetyl-CoA + CO2 + NADH + H+ (R00209, EC 1.2.1.104). Catalysed by pyruvate dehydrogenase E1 component: CCDC5079_2078; dihydrolipoyl dehydrogenase: CCDC5079_0434; pyruvate dehydrogenase E2 component (dihydrolipoyllysine-residue acetyltransferase): CCDC5079_2050. Alternatively: 2 Reduced ferredoxin + Acetyl-CoA + CO2 + 2 H+ <=> 2 Oxidized ferredoxin + Pyruvate + CoA (R01196, EC 1.2.7.11). Catalysed by 2-oxoglutarate/2-oxoacid ferredoxin oxidoreductase subunit alpha: CCDC5079_2265; 2-oxoglutarate/2-oxoacid ferredoxin oxidoreductase subunit beta: CCDC5079_2264.
Step 4: Enzyme N6-(dihydrolipoyl)lysine <=> Enzyme N6-(lipoyl)lysine. Reaction R07618 (CCDC5079_0434), as in step 6 of module M00009.

Further reactions
  Oxaloacetate => Phosphoenolpyruvate. GTP + Oxaloacetate <=> GDP + Phosphoenolpyruvate + CO2 (R00431, EC 4.1.1.32). Catalysed by phosphoenolpyruvate carboxykinase (GTP): CCDC5079_0196.
  Oxaloacetate => Phosphoenolpyruvate. ITP + Oxaloacetate <=> IDP + Phosphoenolpyruvate + CO2 (R00726, EC 4.1.1.32). Catalysed by phosphoenolpyruvate carboxykinase (GTP): CCDC5079_0196.
  Pyruvate => Oxaloacetate. ATP + Pyruvate + HCO3- <=> ADP + Orthophosphate + Oxaloacetate (R00344, EC 6.4.1.1). Catalysed by pyruvate carboxylase: CCDC5079_2724.

Modules complete in this genome
  Citrate cycle, first carbon oxidation, oxaloacetate => 2-oxoglutarate (M00010)
  Citrate cycle, second carbon oxidation, 2-oxoglutarate => oxaloacetate (M00011)
  Gluconeogenesis, oxaloacetate => fructose-6P (M00003)
  Citrate cycle (TCA cycle, Krebs cycle) (M00009)
  Pyruvate oxidation, pyruvate => acetyl-CoA (M00307)
  Methylcitrate cycle (M00982)
